One subsystem of 28189.7 (emmamglass/Bacterial_Pathogens_GENRE_Database), a genome-scale metabolic model of Capnocytophaga cynodegmi: 12 reactions and 15 genes.
The model file names no subsystems; reactions are grouped by the subsystem or pathway that their identifiers have in BiGG, VMH, KEGG or MetaCyc, so a group may be only a fragment of its pathway.
The model names genes by KEGG entries, such as ccyn:CGC48_01940. These are probably homologs, not this organism's own genes.

- ATP + CoA + Succinate <=> ADP + Phosphate + Succinyl-CoA in the cytosol. Succinate Thiokinase (EC 6.2.1.5), encoded by ccyn:CGC48_01940 or ccyn:CGC48_10280.
- Succinyl-CoA + Dihydrolipoamide-E <=> S-Succinyldihydrolipoamide-E + CoA in the cytosol. 2-oxoacid dehydrogenase family protein (EC 2.3.1.61), encoded by ccyn:CGC48_03045 or ccyn:CGC48_03325.
- 3-Carboxy-1-hydroxypropyl-ThPP + Enzyme N6-(lipoyl)lysine <=> TPP + S-Succinyldihydrolipoamide-E in the cytosol. 2-oxoglutarate dehydrogenase E1 component, putative / oxoglutarate decarboxylase, putative / alpha-ketoglutaric dehydrogenase, putative (EC 1.2.4.2), encoded by ccyn:CGC48_03310.
- 2-Oxoglutarate + TPP + H+ => 3-Carboxy-1-hydroxypropyl-ThPP + CO2 in the cytosol. 2-Oxoglutarate Dehydrogenase E1 Component, Putative / Oxoglutarate Decarboxylase, Putative / Alpha-Ketoglutaric Dehydrogenase, Putative (EC 1.2.4.2), encoded by ccyn:CGC48_03310.
- Q + Succinate <=> QH2 + Fumarate in the cytosol. Complex_II (EC 1.3.5.1), encoded by ccyn:CGC48_02940 or ccyn:CGC48_02955 or ccyn:CGC48_02950 or caba:SBC2_75270.
- L-Malate <=> H2O + Fumarate in the cytosol. Fumarate Hydratase (EC 4.2.1.2), encoded by ccyn:CGC48_00930.
- NAD + L-Malate <=> NADH + Oxaloacetate + H+ in the cytosol. Malate Dehydrogenase (Nad) (EC 1.1.1.299, 1.1.1.37), encoded by ccyn:CGC48_08680.
- H2O + Acetyl-CoA + Oxaloacetate => Citrate + CoA + H+ in the cytosol. Citrate Synthase (EC 2.3.3.1, 2.3.3.16, 2.3.3.3), encoded by ccyn:CGC48_08345.
- Citrate <=> H2O + cis-Aconitate in the cytosol. Aconitate Hydratase (EC 4.2.1.3, 4.2.1.4), encoded by ccyn:CGC48_05550 or hyf:DTO96_101282.
- cis-Aconitate + H2O <=> Isocitrate in the cytosol. Aconitate Hydratase, Cytoplasmic, Putative / Citrate Hydro-Lyase/Aconitase, Putative (EC 4.2.1.3), encoded by ccyn:CGC48_05550 or hyf:DTO96_101282.
- Isocitrate + NADP <=> NADPH + H+ + Oxalosuccinate in the cytosol. Isocitrate:Nadp+ Oxidoreductase (EC 1.1.1.42), encoded by ccyn:CGC48_08305.
- Oxalosuccinate + H+ => CO2 + 2-Oxoglutarate in the cytosol. IDH (ambiguous) (EC 1.1.1.42, 4.1.1.-), encoded by ccyn:CGC48_08305.

Subsystem: Citrate cycle (TCA cycle)